OptFlux repository model iAF692: Tryptophan metabolism
Organism: an organism that the file does not name
1 reaction.
The model file names no subsystems; reactions are grouped by the subsystem or pathway that their identifiers have in BiGG, VMH, KEGG or MetaCyc, so a group may be only a fragment of its pathway.

1. tryptophan transaminase (TRPTA), EC 2.6.1.27
   2-Oxoglutarate + L-Tryptophan <=> L-Glutamate + Indolepyruvate  (cytosol)